Mus musculus (SchroederLabWSU/ecMMU1868-TPS): Transport, extracellular (part 19 of 37)
Organism: Mus musculus
6163 reactions and 291 genes.

- D-Glucose [cytoplasm] + 0.0449605 prot_A0A0G2JDD0 [cytoplasm] -> D-Glucose [extracellular]. Glucose transport  uniport (reversible), encoded by Slc2a4.
- D-Glucose [extracellular] + 0.0449605 prot_A0A0G2JDD0 [cytoplasm] -> D-Glucose [cytoplasm]. Glucose transport  uniport, encoded by Slc2a4.
- D-Glucose [cytoplasm] + 49.6412 prot_A2A4V1 [cytoplasm] -> D-Glucose [extracellular]. Glucose transport  uniport (reversible), encoded by Slc2a10.
- D-Glucose [extracellular] + 49.6412 prot_A2A4V1 [cytoplasm] -> D-Glucose [cytoplasm]. Glucose transport  uniport, encoded by Slc2a10.
- D-Glucose [cytoplasm] + 1.3855 prot_A0A5H1ZRL6 [cytoplasm] -> D-Glucose [extracellular]. Glucose transport  uniport (reversible), encoded by Slc2a9.
- D-Glucose [extracellular] + 1.3855 prot_A0A5H1ZRL6 [cytoplasm] -> D-Glucose [cytoplasm]. Glucose transport  uniport, encoded by Slc2a9.
- D-Glucose [cytoplasm] + 12.4266 prot_B2RRB2 [cytoplasm] -> D-Glucose [extracellular]. Glucose transport  uniport (reversible), encoded by Slc2a12.
- D-Glucose [extracellular] + 12.4266 prot_B2RRB2 [cytoplasm] -> D-Glucose [cytoplasm]. Glucose transport  uniport, encoded by Slc2a12.
- D-Glucose [cytoplasm] + 24.9264 prot_Q8BTM5 [cytoplasm] -> D-Glucose [extracellular]. Glucose transport  uniport (reversible), encoded by Slc2a1.
- D-Glucose [extracellular] + 24.9264 prot_Q8BTM5 [cytoplasm] -> D-Glucose [cytoplasm]. Glucose transport  uniport, encoded by Slc2a1.
- D-Glucose [cytoplasm] + 0.140409 prot_A2AR27 [cytoplasm] -> D-Glucose [extracellular]. Glucose transport  uniport (reversible), encoded by Slc2a6.
- D-Glucose [extracellular] + 0.140409 prot_A2AR27 [cytoplasm] -> D-Glucose [cytoplasm]. Glucose transport  uniport, encoded by Slc2a6.
- D-Glucose [cytoplasm] + 45.4551 prot_Q2TK25 [cytoplasm] -> D-Glucose [extracellular]. Glucose transport  uniport (reversible), encoded by Slc2a8.
- D-Glucose [extracellular] + 45.4551 prot_Q2TK25 [cytoplasm] -> D-Glucose [cytoplasm]. Glucose transport  uniport, encoded by Slc2a8.
- D-Glucose [cytoplasm] + 1.37571 prot_E9PXR7 [cytoplasm] -> D-Glucose [extracellular]. Glucose transport  uniport (reversible), encoded by Slc2a2.
- D-Glucose [extracellular] + 1.37571 prot_E9PXR7 [cytoplasm] -> D-Glucose [cytoplasm]. Glucose transport  uniport, encoded by Slc2a2.
- D-Glucose [cytoplasm] + 2.29885 prot_B1ARZ3 [cytoplasm] -> D-Glucose [extracellular]. Glucose transport  uniport (reversible), encoded by Slc2a7.
- D-Glucose [extracellular] + 2.29885 prot_B1ARZ3 [cytoplasm] -> D-Glucose [cytoplasm]. Glucose transport  uniport, encoded by Slc2a7.
- D-Glucose [cytoplasm] + 1.70251 prot_Q61607 [cytoplasm] -> D-Glucose [extracellular]. Glucose transport  uniport (reversible), encoded by Slc2a3.
- D-Glucose [extracellular] + 1.70251 prot_Q61607 [cytoplasm] -> D-Glucose [cytoplasm]. Glucose transport  uniport, encoded by Slc2a3.
- D-Glucose [cytoplasm] + 2 Proton [cytoplasm] + 0.955397 prot_O70122 [cytoplasm] -> D-Glucose [extracellular] + 2 Proton [extracellular]. D-glucose transport in via proton symport (reversible), encoded by Slc5a1.
- D-Glucose [extracellular] + 2 Proton [extracellular] + 0.955397 prot_O70122 [cytoplasm] -> D-Glucose [cytoplasm] + 2 Proton [cytoplasm]. D-glucose transport in via proton symport, encoded by Slc5a1.
- D-Glucose [cytoplasm] + Sodium [cytoplasm] + 0.291118 prot_D3YW46 [cytoplasm] -> D-Glucose [extracellular] + Sodium [extracellular]. Glucose transport via sodium symport (reversible), encoded by Slc5a11.
- D-Glucose [extracellular] + 2 Sodium [extracellular] + 0.955397 prot_O70122 [cytoplasm] -> D-Glucose [cytoplasm] + 2 Sodium [cytoplasm]. Glucose transport via sodium symport, encoded by Slc5a1.
- D-Glucose [cytoplasm] + Sodium [cytoplasm] + 0.43472 prot_Q3UMR9 [cytoplasm] -> D-Glucose [extracellular] + Sodium [extracellular]. Glucose transport via sodium symport (reversible), encoded by Slc5a3.
- D-Glucose [extracellular] + Sodium [extracellular] + 0.291118 prot_D3YW46 [cytoplasm] -> D-Glucose [cytoplasm] + Sodium [cytoplasm]. Glucose transport via sodium symport, encoded by Slc5a11.
- D-Glucose [cytoplasm] + Sodium [cytoplasm] + 4.57086 prot_Q923I7 [cytoplasm] -> D-Glucose [extracellular] + Sodium [extracellular]. Glucose transport via sodium symport (reversible), encoded by Slc5a2.
- D-Glucose [extracellular] + Sodium [extracellular] + 0.43472 prot_Q3UMR9 [cytoplasm] -> D-Glucose [cytoplasm] + Sodium [cytoplasm]. Glucose transport via sodium symport, encoded by Slc5a3.
- D-Glucose [cytoplasm] + Sodium [cytoplasm] + 2.53174 prot_F6UXY4 [cytoplasm] -> D-Glucose [extracellular] + Sodium [extracellular]. Glucose transport via sodium symport (reversible), encoded by Slc5a10.
- D-Glucose [extracellular] + Sodium [extracellular] + 4.57086 prot_Q923I7 [cytoplasm] -> D-Glucose [cytoplasm] + Sodium [cytoplasm]. Glucose transport via sodium symport, encoded by Slc5a2.
- D-Glucose [cytoplasm] + Sodium [cytoplasm] + 1.05405 prot_B9EJ03 [cytoplasm] -> D-Glucose [extracellular] + Sodium [extracellular]. Glucose transport via sodium symport (reversible), encoded by Slc5a12.
- D-Glucose [extracellular] + Sodium [extracellular] + 2.53174 prot_F6UXY4 [cytoplasm] -> D-Glucose [cytoplasm] + Sodium [cytoplasm]. Glucose transport via sodium symport, encoded by Slc5a10.
- D-Glucose [cytoplasm] + Sodium [cytoplasm] + 1.34493 prot_Q8VDT1 [cytoplasm] -> D-Glucose [extracellular] + Sodium [extracellular]. Glucose transport via sodium symport (reversible), encoded by Slc5a9.
- D-Glucose [extracellular] + Sodium [extracellular] + 1.05405 prot_B9EJ03 [cytoplasm] -> D-Glucose [cytoplasm] + Sodium [cytoplasm]. Glucose transport via sodium symport, encoded by Slc5a12.
- D-Glucose [extracellular] + Sodium [extracellular] + 1.34493 prot_Q8VDT1 [cytoplasm] -> D-Glucose [cytoplasm] + Sodium [cytoplasm]. Glucose transport via sodium symport, encoded by Slc5a9.
- Adenosine Triphosphate [cytoplasm] + Gamma-L-Glutamyl-L-Cysteine [cytoplasm] + Water [cytoplasm] -> Adenosine Diphosphate [cytoplasm] + Gamma-L-Glutamyl-L-Cysteine [extracellular] + Proton [cytoplasm] + Orthophosphate [cytoplasm]. Transport (ATP-Dependent) into Extracellular Space, no gene assigned.
- Glutaconate [cytoplasm] -> Glutaconate [extracellular]. Transport of Glutaconate, Extracellular, no gene assigned.
- Glyoxylate [cytoplasm] -> Glyoxylate [extracellular]. Glyoxylate transport, no gene assigned.
- Carbon Dioxide [mitochondrion] + 5,10-Methylenetetrahydrofolate [mitochondrion] + Nicotinamide Adenine Dinucleotide - Reduced [mitochondrion] + Ammonium [mitochondrion] + 0.664387 prot_A2RSW6 [cytoplasm] -> Glycine [mitochondrion] + Nicotinamide Adenine Dinucleotide [mitochondrion] + 5,6,7,8-Tetrahydrofolate [mitochondrion]. Glycine cleavage system  mitochondrial (EC 1.4.4.2, 1.8.1.4, 2.1.2.10), encoded by Amt.
- (S)-Glycerate [cytoplasm] -> (S)-Glycerate [extracellular]. L-glycerate export, no gene assigned.
- Glycyl-Glycine [extracellular] + 5.73869 prot_Q14BA3 [cytoplasm] -> Glycyl-Glycine [cytoplasm]. Transport of Glycyl-glycine by the apical PEPT1 amino acid transporters across the brush border cells of the enterocytes of the intestine and renal cells, encoded by Slc15a1.
- Glycylleucine [extracellular] + Proton [extracellular] + 4.7664 prot_Q14BA3 [cytoplasm] -> Glycylleucine [cytoplasm] + Proton [cytoplasm]. Transport of Glycylleucine by the apical PEPT1 amino acid transporters across the brush border cells of the enterocytes of the intestine and renal cells, encoded by Slc15a1.
- Glycyl-Phenylalanine [extracellular] + Proton [extracellular] + 5.81809 prot_Q14BA3 [cytoplasm] -> Glycyl-Phenylalanine [cytoplasm] + Proton [cytoplasm]. Transport of Glycylphenylalanine by the apical PEPT1 amino acid transporters across the brush border cells of the enterocytes of the intestine and renal cells, encoded by Slc15a1.
- Glycylsarcosine [extracellular] + Proton [extracellular] + 8.3327 prot_Q14BA3 [cytoplasm] -> Glycylsarcosine [cytoplasm] + Proton [cytoplasm]. Transport of Glycylsarcosine by the apical PEPT1 amino acid transporters across the brush border cells of the enterocytes of the intestine, renal cells and brain., encoded by Slc15a1.
- Ganglioside Gm1 [extracellular] -> Ganglioside Gm1 [Golgi]. Ganglioside Gm1 Endocytosis, no gene assigned.
- Ganglioside Gm1 [extracellular] -> Ganglioside Gm1 [lysosome]. Ganglioside Gm1 Endocytosis, no gene assigned.
- N-Acetyl-Beta-D-Galactosaminyl-(1->4)-[Alpha-N-Acetylneuraminosyl-(2->3)]-Beta-D-Galactosyl-Beta-D-Glucosyl-(1<->1)-Ceramide Anion [extracellular] -> N-Acetyl-Beta-D-Galactosaminyl-(1->4)-[Alpha-N-Acetylneuraminosyl-(2->3)]-Beta-D-Galactosyl-Beta-D-Glucosyl-(1<->1)-Ceramide Anion [Golgi]. Ganglioside Gm2 Endocytosis, no gene assigned.
- N-Acetyl-Beta-D-Galactosaminyl-(1->4)-[Alpha-N-Acetylneuraminosyl-(2->3)]-Beta-D-Galactosyl-Beta-D-Glucosyl-(1<->1)-Ceramide Anion [extracellular] -> N-Acetyl-Beta-D-Galactosaminyl-(1->4)-[Alpha-N-Acetylneuraminosyl-(2->3)]-Beta-D-Galactosyl-Beta-D-Glucosyl-(1<->1)-Ceramide Anion [lysosome]. Ganglioside Gm2 Endocytosis, no gene assigned.
- Adenosine Triphosphate [cytoplasm] + Glutathione Disulfide (Oxidized Glutathione) [cytoplasm] + Water [cytoplasm] -> Adenosine Diphosphate [cytoplasm] + Glutathione Disulfide (Oxidized Glutathione) [extracellular] + Proton [cytoplasm] + Orthophosphate [cytoplasm]. Oxidized glutathione irreversible active transport (rbc), no gene assigned.
- Hydrogen Peroxide [extracellular] -> Hydrogen Peroxide [cytoplasm]. Hydrogen peroxide transport via diffusion, no gene assigned.
- Hydrogen Peroxide [cytoplasm] -> Hydrogen Peroxide [extracellular]. Hydrogen peroxide transport via diffusion (reversible), no gene assigned.
- Water [extracellular] + 0.861943 prot_Q02013 [cytoplasm] -> Water [cytoplasm]. H2O transport via diffusion, encoded by Aqp1.
- Water [extracellular] + 0.270291 prot_A0A3Q4EI78 [cytoplasm] -> Water [cytoplasm]. H2O transport via diffusion, encoded by Aqp4.
- Water [extracellular] + 0.843982 prot_P51180 [cytoplasm] -> Water [cytoplasm]. H2O transport via diffusion, encoded by Mip.
- Water [extracellular] + 0.867092 prot_Q3UQD4 [cytoplasm] -> Water [cytoplasm]. H2O transport via diffusion, encoded by Aqp2.
- Water [extracellular] + 0.488673 prot_A0A2R8VHL2 [cytoplasm] -> Water [cytoplasm]. H2O transport via diffusion, encoded by Aqp5.
- Water [extracellular] + 0.828295 prot_A0A0X1KG59 [cytoplasm] -> Water [cytoplasm]. H2O transport via diffusion, encoded by Aqp8.
- Water [cytoplasm] + 0.861943 prot_Q02013 [cytoplasm] -> Water [extracellular]. H2O transport via diffusion (reversible), encoded by Aqp1.
- Water [cytoplasm] + 0.270291 prot_A0A3Q4EI78 [cytoplasm] -> Water [extracellular]. H2O transport via diffusion (reversible), encoded by Aqp4.
- Water [cytoplasm] + 0.843982 prot_P51180 [cytoplasm] -> Water [extracellular]. H2O transport via diffusion (reversible), encoded by Mip.
- Water [cytoplasm] + 0.867092 prot_Q3UQD4 [cytoplasm] -> Water [extracellular]. H2O transport via diffusion (reversible), encoded by Aqp2.
- Water [cytoplasm] + 0.488673 prot_A0A2R8VHL2 [cytoplasm] -> Water [extracellular]. H2O transport via diffusion (reversible), encoded by Aqp5.
- Water [cytoplasm] + 0.828295 prot_A0A0X1KG59 [cytoplasm] -> Water [extracellular]. H2O transport via diffusion (reversible), encoded by Aqp8.
- Cholest-5-En-3Beta-Yl Hexadecanoate [cytoplasm] -> Cholest-5-En-3Beta-Yl Hexadecanoate [extracellular]. Transport of Cholesterol-Ester-Palm, Extracellular Space, within Lipoproteins, no gene assigned.
- Adenosine Triphosphate [cytoplasm] + Water [cytoplasm] + (Z,Z,Z)-7,10,13-Hexadecatrienoic Acid [cytoplasm] -> Adenosine Diphosphate [cytoplasm] + Proton [cytoplasm] + (Z,Z,Z)-7,10,13-Hexadecatrienoic Acid [extracellular] + Orthophosphate [cytoplasm]. Transport of 7, 10, 13-Hexadecatrienoic Acid into Extracellular Space, no gene assigned.
- Hexanoyl-Glycine [cytoplasm] -> Hexanoyl-Glycine [extracellular]. Transport of Hexanoyl-Glycine, no gene assigned.
- 1,2-Diacylglycerol-VLDL-Pool [extracellular] + Water [extracellular] + 0.0152727 prot_Q3U5U0 [cytoplasm] -> 1-Acylglycerol-VLDL-Pool [extracellular] + Fatty-Acid-VLDL-Pool [extracellular]. Lipoprotein Lipase, encoded by Lpl.
- Adenosine Triphosphate [cytoplasm] + Docosanoic Acid [cytoplasm] + Water [cytoplasm] + 100.432 prot_Q8BPY1 [cytoplasm] -> Adenosine Diphosphate [cytoplasm] + Docosanoic Acid [extracellular] + Proton [cytoplasm] + Orthophosphate [cytoplasm]. HMR 0317, encoded by Abca1.
- Adenosine Triphosphate [endoplasmic_reticulum] + Mono(Glucosyluronic Acid)Bilirubin [endoplasmic_reticulum] + Water [endoplasmic_reticulum] + 0.213878 prot_Q9JL42 [cytoplasm] -> Adenosine Diphosphate [endoplasmic_reticulum] + Mono(Glucosyluronic Acid)Bilirubin [extracellular] + Proton [endoplasmic_reticulum] + Orthophosphate [endoplasmic_reticulum]. HMR 1897, encoded by Abcc2.
- Adenosine Triphosphate [endoplasmic_reticulum] + Mono(Glucosyluronic Acid)Bilirubin [endoplasmic_reticulum] + Water [endoplasmic_reticulum] + 1.34978 prot_Q3UDM1 [cytoplasm] -> Adenosine Diphosphate [endoplasmic_reticulum] + Mono(Glucosyluronic Acid)Bilirubin [extracellular] + Proton [endoplasmic_reticulum] + Orthophosphate [endoplasmic_reticulum]. HMR 1897, encoded by Abcc1.
- Lipoate [extracellular] + 2 Sodium [extracellular] + 7.5993 prot_Q3TY45 [cytoplasm] -> Lipoate [cytoplasm] + 2 Sodium [cytoplasm]. HMR 9608, encoded by Slc5a6.
- Dolichol, Human Liver Homolog [cytoplasm] -> Dolichol, Human Liver Homolog [extracellular]. HMR 9720, no gene assigned.
- Adenosine Triphosphate [cytoplasm] + Water [cytoplasm] + Trans-Delta-2-Heptadecanoic Acid [cytoplasm] -> Adenosine Diphosphate [cytoplasm] + Proton [cytoplasm] + Trans-Delta-2-Heptadecanoic Acid [extracellular] + Orthophosphate [cytoplasm]. Transport of Trans-Delta-2-Heptadecanoic Acid, Extracellular, no gene assigned.
- Heparan Sulfate Proteoglycan [Golgi] -> Heparan Sulfate Proteoglycan [extracellular]. Heparan sulfate transport, golgi to extracellular, no gene assigned.
- Proton [extracellular] -> Proton [cytoplasm]. Proton diffusion, no gene assigned.
- Proton [cytoplasm] -> Proton [extracellular]. Proton diffusion (reversible), no gene assigned.
- Isobutyrylglycine [cytoplasm] -> Isobutyrylglycine [extracellular]. Transport of Isobutyrylglycine into Extracellular Space, no gene assigned.
- Keratan Sulfate Ii (Core 2-Linked) [Golgi] -> Keratan Sulfate Ii (Core 2-Linked) [extracellular]. Keratan sulfate II (core2) transport, golgi to extracellular, no gene assigned.
- Keratan Sulfate Ii (Core 4-Linked) [Golgi] -> Keratan Sulfate Ii (Core 4-Linked) [extracellular]. Keratan sulfate II (core4) transport, golgi to extracellular, no gene assigned.
- Lanosterol [cytoplasm] -> Lanosterol [extracellular]. Lanosterol reversible transport, no gene assigned.
- Lactose [Golgi] -> Lactose [extracellular]. Lactose transport from Golgi to extracellular (via vesicle), no gene assigned.
- Proton [extracellular] + Leucyl-Glycine [extracellular] + 0.684675 prot_Q14BA3 [cytoplasm] -> Proton [cytoplasm] + Leucyl-Glycine [cytoplasm]. Transport of Leucylglycine by the apical PEPT1 amino acid transporters across the brush border cells of the enterocytes of the intestine and renal cells, encoded by Slc15a1.
- Adenosine Triphosphate [cytoplasm] + Water [cytoplasm] + W-Carboxy Leukotriene B4 [cytoplasm] -> Adenosine Diphosphate [cytoplasm] + Proton [cytoplasm] + W-Carboxy Leukotriene B4 [extracellular] + Orthophosphate [cytoplasm]. Transport of W-Carboxy Leukotriene B4, Active Transport, no gene assigned.
- Adenosine Triphosphate [endoplasmic_reticulum] + Water [endoplasmic_reticulum] + W-Hydroxyl Leukotriene B4 [endoplasmic_reticulum] -> Adenosine Diphosphate [endoplasmic_reticulum] + Proton [endoplasmic_reticulum] + W-Hydroxyl Leukotriene B4 [cytoplasm] + Orthophosphate [endoplasmic_reticulum]. Transport of W-Hydroxyl Leukotriene B4, Intracellular Transport, no gene assigned.
- Adenosine Triphosphate [cytoplasm] + Water [cytoplasm] + W-Hydroxyl Leukotriene B4 [cytoplasm] -> Adenosine Diphosphate [cytoplasm] + Proton [cytoplasm] + W-Hydroxyl Leukotriene B4 [extracellular] + Orthophosphate [cytoplasm]. Transport of W-Hydroxyl Leukotriene B4, Active Transport, no gene assigned.
- Adenosine Triphosphate [cytoplasm] + Water [cytoplasm] + Lipoate [extracellular] + Sodium [extracellular] + 7.5993 prot_Q3TY45 [cytoplasm] -> Adenosine Diphosphate [cytoplasm] + Proton [cytoplasm] + Lipoate [cytoplasm] + Sodium [cytoplasm] + Orthophosphate [cytoplasm]. Transport of Lipoate  via Sodium Symport, encoded by Slc5a6.
- Melatonin [cytoplasm] -> Melatonin [extracellular]. Melatonin Diffusion, Cytosol, no gene assigned.
- 3-Mercaptolactate-Cysteine Disulfide [cytoplasm] -> 3-Mercaptolactate-Cysteine Disulfide [extracellular]. 3-mercaptolactate-cysteine disulfide transport, extracellular, no gene assigned.
- Methyl-Succinate [cytoplasm] -> Methyl-Succinate [extracellular]. Transport of Methyl-Succinate, no gene assigned.
- Methylglyoxal [cytoplasm] -> Methylglyoxal [extracellular]. Methylglyoxal transport (cytosol to extracellular), no gene assigned.
- Mevalonate-Lactone [cytoplasm] -> Mevalonate-Lactone [extracellular]. Transport of Mevalonate-Lactone, no gene assigned.
- N-Acetylvanilalanine [cytoplasm] -> N-Acetylvanilalanine [extracellular]. Secretion of Acetyl-Vanilalanine, no gene assigned.
- Proton [extracellular] + Sodium [cytoplasm] + 2.72228 prot_Q8BUE1 [cytoplasm] -> Proton [cytoplasm] + Sodium [extracellular]. Sodium proton antiporter  HNA is 11, encoded by Slc9a4.
- Proton [extracellular] + Sodium [cytoplasm] + 0.473944 prot_Q99KF4 [cytoplasm] -> Proton [cytoplasm] + Sodium [extracellular]. Sodium proton antiporter  HNA is 11, encoded by Slc9a1.
- Proton [extracellular] + Sodium [cytoplasm] + 0.323427 prot_Q9WUJ5 [cytoplasm] -> Proton [cytoplasm] + Sodium [extracellular]. Sodium proton antiporter  HNA is 11, encoded by Slc9a3.
- Proton [extracellular] + Sodium [cytoplasm] + 0.612547 prot_Q9WUJ4 [cytoplasm] -> Proton [cytoplasm] + Sodium [extracellular]. Sodium proton antiporter  HNA is 11, encoded by Slc9a2.
- Proton [extracellular] + Sodium [cytoplasm] + 2.96392 prot_B2RXE2 [cytoplasm] -> Proton [cytoplasm] + Sodium [extracellular]. Sodium proton antiporter  HNA is 11, encoded by Slc9a5.
- Proton [cytoplasm] + Sodium [extracellular] + 2.72228 prot_Q8BUE1 [cytoplasm] -> Proton [extracellular] + Sodium [cytoplasm]. Sodium proton antiporter  HNA is 11 (reversible), encoded by Slc9a4.
- Proton [cytoplasm] + Sodium [extracellular] + 0.473944 prot_Q99KF4 [cytoplasm] -> Proton [extracellular] + Sodium [cytoplasm]. Sodium proton antiporter  HNA is 11 (reversible), encoded by Slc9a1.
- Proton [cytoplasm] + Sodium [extracellular] + 0.323427 prot_Q9WUJ5 [cytoplasm] -> Proton [extracellular] + Sodium [cytoplasm]. Sodium proton antiporter  HNA is 11 (reversible), encoded by Slc9a3.
- Proton [cytoplasm] + Sodium [extracellular] + 0.612547 prot_Q9WUJ4 [cytoplasm] -> Proton [extracellular] + Sodium [cytoplasm]. Sodium proton antiporter  HNA is 11 (reversible), encoded by Slc9a2.
- Proton [cytoplasm] + Sodium [extracellular] + 2.96392 prot_B2RXE2 [cytoplasm] -> Proton [extracellular] + Sodium [cytoplasm]. Sodium proton antiporter  HNA is 11 (reversible), encoded by Slc9a5.
- Sodium [cytoplasm] + Ammonium [extracellular] + 0.473944 prot_Q99KF4 [cytoplasm] -> Sodium [extracellular] + Ammonium [cytoplasm]. Sodium/ammonium proton antiporter, encoded by Slc9a1.
- Sodium [cytoplasm] + Ammonium [extracellular] + 0.323427 prot_Q9WUJ5 [cytoplasm] -> Sodium [extracellular] + Ammonium [cytoplasm]. Sodium/ammonium proton antiporter, encoded by Slc9a3.
- Sodium [cytoplasm] + Ammonium [extracellular] + 0.612547 prot_Q9WUJ4 [cytoplasm] -> Sodium [extracellular] + Ammonium [cytoplasm]. Sodium/ammonium proton antiporter, encoded by Slc9a2.
- Sodium [extracellular] + Ammonium [cytoplasm] + 0.473944 prot_Q99KF4 [cytoplasm] -> Sodium [cytoplasm] + Ammonium [extracellular]. Sodium/ammonium proton antiporter (reversible), encoded by Slc9a1.
- Sodium [extracellular] + Ammonium [cytoplasm] + 0.323427 prot_Q9WUJ5 [cytoplasm] -> Sodium [cytoplasm] + Ammonium [extracellular]. Sodium/ammonium proton antiporter (reversible), encoded by Slc9a3.
- Sodium [extracellular] + Ammonium [cytoplasm] + 0.612547 prot_Q9WUJ4 [cytoplasm] -> Sodium [cytoplasm] + Ammonium [extracellular]. Sodium/ammonium proton antiporter (reversible), encoded by Slc9a2.
- Sodium [extracellular] + 1.74993 prot_Q3UMR9 [cytoplasm] -> Sodium [cytoplasm]. Sodium transport (uniport), encoded by Slc5a3.
- Sodium [extracellular] + 1.1361 prot_O70122 [cytoplasm] -> Sodium [cytoplasm]. Sodium transport (uniport), encoded by Slc5a1.
- Sodium [extracellular] + 1.96283 prot_Q99PN0 [cytoplasm] -> Sodium [cytoplasm]. Sodium transport (uniport), encoded by Slc5a5.
- Sodium [cytoplasm] + 1.74993 prot_Q3UMR9 [cytoplasm] -> Sodium [extracellular]. Sodium transport (uniport) (reversible), encoded by Slc5a3.
- Sodium [cytoplasm] + 1.1361 prot_O70122 [cytoplasm] -> Sodium [extracellular]. Sodium transport (uniport) (reversible), encoded by Slc5a1.
- Sodium [cytoplasm] + 1.96283 prot_Q99PN0 [cytoplasm] -> Sodium [extracellular]. Sodium transport (uniport) (reversible), encoded by Slc5a5.
- Nicotinamide [extracellular] -> Nicotinamide [cytoplasm]. Nicotinamide acid uptake, no gene assigned.
- Ammonium [extracellular] -> Ammonium [cytoplasm]. Ammonia reversible transport, no gene assigned.
- Proton [extracellular] + Ammonium [cytoplasm] + 1.04581 prot_B7TVI1 [cytoplasm] -> Proton [cytoplasm] + Ammonium [extracellular]. Ammonia transport via proton antiport, encoded by Rhbg.
- Proton [extracellular] + Ammonium [cytoplasm] + 1.27718 prot_A0A3B2WBH6 [cytoplasm] -> Proton [cytoplasm] + Ammonium [extracellular]. Ammonia transport via proton antiport, encoded by Rhag.
- Proton [cytoplasm] + Ammonium [extracellular] + 1.04581 prot_B7TVI1 [cytoplasm] -> Proton [extracellular] + Ammonium [cytoplasm]. Ammonia transport via proton antiport (reversible), encoded by Rhbg.
- Proton [cytoplasm] + Ammonium [extracellular] + 1.27718 prot_A0A3B2WBH6 [cytoplasm] -> Proton [extracellular] + Ammonium [cytoplasm]. Ammonia transport via proton antiport (reversible), encoded by Rhag.
- Ammonium [cytoplasm] -> Ammonium [extracellular]. Ammonia reversible transport (reversible), no gene assigned.
- Sulfate Derivative Of Norepinephrine [cytoplasm] -> Sulfate Derivative Of Norepinephrine [extracellular]. Norepinephrine sulfate transport (diffusion), no gene assigned.
- Oxygen [extracellular] -> Oxygen [cytoplasm]. O2 transport  diffusion, no gene assigned.
- Oxygen [cytoplasm] -> Oxygen [extracellular]. O2 transport  diffusion (reversible), no gene assigned.
- 1-Palmitoylglycerophosphoinositol [cytoplasm] -> 1-Palmitoylglycerophosphoinositol [extracellular]. Transport of 1-Palmitoylglycerophosphoinositol, no gene assigned.
- 1-Arachidonoylglycerophosphoinositol [cytoplasm] -> 1-Arachidonoylglycerophosphoinositol [extracellular]. Transport of 1-Arachidonoylglycerophosphoinositol, no gene assigned.
- 1-Phosphatidyl-1D-Myo-Inositol [cytoplasm] -> 1-Phosphatidyl-1D-Myo-Inositol [extracellular]. Transport of 1-Phosphatidyl-1D-Myo-Inositol, no gene assigned.
- P-Cresol [extracellular] -> P-Cresol [cytoplasm]. P-Cresol Uptake into the Liver, no gene assigned.
- P-Cresol Sulfate [cytoplasm] -> P-Cresol Sulfate [extracellular]. Secretion of P-Cresol Sulfate, no gene assigned.
- Adenosine Triphosphate [cytoplasm] + Water [cytoplasm] + 0.0001 Phosphatidylcholine [cytoplasm] + 0.44781 prot_Q3TN75 [cytoplasm] -> Adenosine Diphosphate [cytoplasm] + Proton [cytoplasm] + 0.0001 Phosphatidylcholine [extracellular] + Orthophosphate [cytoplasm]. Phosphatidylcholine transporter, encoded by Abcb4.
- Adenosine Triphosphate [cytoplasm] + Water [cytoplasm] + 0.0001 Phosphatidylcholine [cytoplasm] + 4.99827 prot_Q8BPY1 [cytoplasm] -> Adenosine Diphosphate [cytoplasm] + Proton [cytoplasm] + 0.0001 Phosphatidylcholine [extracellular] + Orthophosphate [cytoplasm]. Phosphatidylcholine transporter, encoded by Abca1.
- Phenylacetylglycine [cytoplasm] -> Phenylacetylglycine [extracellular]. Secretion of Phenylacetylglycine, no gene assigned.
- Adenosine Triphosphate [cytoplasm] + Water [cytoplasm] + Protoheme [cytoplasm] + 0.520854 prot_A0A0N4SWA2 [cytoplasm] -> Adenosine Diphosphate [cytoplasm] + Proton [cytoplasm] + Protoheme [extracellular] + Orthophosphate [cytoplasm]. Heme Transport by ABCg2, encoded by Abcg2.
- Protoheme [cytoplasm] + 1.49946 prot_Q6PEM8 [cytoplasm] -> Protoheme [extracellular]. Heme transport, encoded by Slc46a1.
- Protoheme [cytoplasm] + 1.81019 prot_B2RXV4 [cytoplasm] -> Protoheme [extracellular]. Heme transport, encoded by Flvcr1.
- Orthophosphate [cytoplasm] -> Orthophosphate [extracellular]. Inorganic phosphate exchange, diffusion, no gene assigned.
- Proton [extracellular] + Orthophosphate [extracellular] -> Proton [cytoplasm] + Orthophosphate [cytoplasm]. Phosphate reversible transport via symport, no gene assigned.
- Proton [cytoplasm] + Orthophosphate [cytoplasm] -> Proton [extracellular] + Orthophosphate [extracellular]. Phosphate reversible transport via symport (reversible), no gene assigned.
- 3 Sodium [extracellular] + Orthophosphate [extracellular] + 1.6066 prot_Q5NCM1 [cytoplasm] -> 3 Sodium [cytoplasm] + Orthophosphate [cytoplasm]. Phosphate transport in/out via three Na+ symporter, encoded by Slc17a4.
- 3 Sodium [extracellular] + Orthophosphate [extracellular] + 1.63282 prot_Q8VCY5 [cytoplasm] -> 3 Sodium [cytoplasm] + Orthophosphate [cytoplasm]. Phosphate transport in/out via three Na+ symporter, encoded by Slc17a3.
- 3 Sodium [extracellular] + Orthophosphate [extracellular] + 1.55562 prot_Q5SZA1 [cytoplasm] -> 3 Sodium [cytoplasm] + Orthophosphate [cytoplasm]. Phosphate transport in/out via three Na+ symporter, encoded by Slc17a2.
- 3 Sodium [extracellular] + Orthophosphate [extracellular] + 1.54616 prot_Q61983 [cytoplasm] -> 3 Sodium [cytoplasm] + Orthophosphate [cytoplasm]. Phosphate transport in/out via three Na+ symporter, encoded by Slc17a1.
- 3 Sodium [extracellular] + Orthophosphate [extracellular] + 0.9939 prot_A0A286YCG7 [cytoplasm] -> 3 Sodium [cytoplasm] + Orthophosphate [cytoplasm]. Phosphate transport in/out via three Na+ symporter, encoded by Slc34a1.
- 3 Sodium [extracellular] + Orthophosphate [extracellular] + 0.591413 prot_E9QAX5 [cytoplasm] -> 3 Sodium [cytoplasm] + Orthophosphate [cytoplasm]. Phosphate transport in/out via three Na+ symporter, encoded by Slc34a2.
- 3 Sodium [cytoplasm] + Orthophosphate [cytoplasm] + 1.6066 prot_Q5NCM1 [cytoplasm] -> 3 Sodium [extracellular] + Orthophosphate [extracellular]. Phosphate transport in/out via three Na+ symporter (reversible), encoded by Slc17a4.
- 3 Sodium [cytoplasm] + Orthophosphate [cytoplasm] + 1.63282 prot_Q8VCY5 [cytoplasm] -> 3 Sodium [extracellular] + Orthophosphate [extracellular]. Phosphate transport in/out via three Na+ symporter (reversible), encoded by Slc17a3.
- 3 Sodium [cytoplasm] + Orthophosphate [cytoplasm] + 1.55562 prot_Q5SZA1 [cytoplasm] -> 3 Sodium [extracellular] + Orthophosphate [extracellular]. Phosphate transport in/out via three Na+ symporter (reversible), encoded by Slc17a2.
- 3 Sodium [cytoplasm] + Orthophosphate [cytoplasm] + 1.54616 prot_Q61983 [cytoplasm] -> 3 Sodium [extracellular] + Orthophosphate [extracellular]. Phosphate transport in/out via three Na+ symporter (reversible), encoded by Slc17a1.
- 3 Sodium [cytoplasm] + Orthophosphate [cytoplasm] + 0.9939 prot_A0A286YCG7 [cytoplasm] -> 3 Sodium [extracellular] + Orthophosphate [extracellular]. Phosphate transport in/out via three Na+ symporter (reversible), encoded by Slc34a1.
- 3 Sodium [cytoplasm] + Orthophosphate [cytoplasm] + 0.591413 prot_E9QAX5 [cytoplasm] -> 3 Sodium [extracellular] + Orthophosphate [extracellular]. Phosphate transport in/out via three Na+ symporter (reversible), encoded by Slc34a2.
- 1.5 Sodium [extracellular] + Orthophosphate [extracellular] + 2.21983 prot_Q61609 [cytoplasm] -> 1.5 Sodium [cytoplasm] + Orthophosphate [cytoplasm]. Phosphate transport in/out via Na+ symporter, encoded by Slc20a1.
- 1.5 Sodium [extracellular] + Orthophosphate [extracellular] + 2.12143 prot_Q80UP8 [cytoplasm] -> 1.5 Sodium [cytoplasm] + Orthophosphate [cytoplasm]. Phosphate transport in/out via Na+ symporter, encoded by Slc20a2.
- 1.5 Sodium [cytoplasm] + Orthophosphate [cytoplasm] + 2.21983 prot_Q61609 [cytoplasm] -> 1.5 Sodium [extracellular] + Orthophosphate [extracellular]. Phosphate transport in/out via Na+ symporter (reversible), encoded by Slc20a1.
- 1.5 Sodium [cytoplasm] + Orthophosphate [cytoplasm] + 2.12143 prot_Q80UP8 [cytoplasm] -> 1.5 Sodium [extracellular] + Orthophosphate [extracellular]. Phosphate transport in/out via Na+ symporter (reversible), encoded by Slc20a2.
- 2 Sodium [extracellular] + Orthophosphate [extracellular] + 1.91407 prot_Q80SU6 [cytoplasm] -> 2 Sodium [cytoplasm] + Orthophosphate [cytoplasm]. Phosphate transport in/out via two Na+ symporter, encoded by Slc34a3.
- 2 Sodium [cytoplasm] + Orthophosphate [cytoplasm] + 1.91407 prot_Q80SU6 [cytoplasm] -> 2 Sodium [extracellular] + Orthophosphate [extracellular]. Phosphate transport in/out via two Na+ symporter (reversible), encoded by Slc34a3.
- Water [extracellular] + 0.912804 prot_standard [cytoplasm] + Pantetheine [extracellular] -> Cysteamine [extracellular] + (R)-Pantothenate [extracellular]. (R)-Pantetheine Amidohydrolase (EC 3.5.1.92), no gene assigned.
- Cysteamine [extracellular] + Oxygen [extracellular] + 0.912804 prot_standard [cytoplasm] -> Proton [extracellular] + Hypotaurine [extracellular]. Cysteamine:Oxygen Oxidoreductase, Extracellular (EC 1.13.11.19), no gene assigned.
- 2 Sodium [extracellular] + (R)-Pantothenate [extracellular] + 98.6766 prot_Q3TY45 [cytoplasm] -> 2 Sodium [cytoplasm] + (R)-Pantothenate [cytoplasm]. Pantothenate sodium symporter  II, encoded by Slc5a6.
- Sodium [cytoplasm] + (R)-Pantothenate [cytoplasm] -> Sodium [extracellular] + (R)-Pantothenate [extracellular]. Pantothenate sodium symporter (reversible), no gene assigned.
- Sodium [extracellular] + (R)-Pantothenate [extracellular] -> Sodium [cytoplasm] + (R)-Pantothenate [cytoplasm]. Pantothenate sodium symporter, no gene assigned.
- (R)-Pantothenate [cytoplasm] -> (R)-Pantothenate [extracellular]. Transport of (R)-Pantothenate, no gene assigned.
- Adenosine Triphosphate [cytoplasm] + Water [cytoplasm] + 2 Sodium [extracellular] + (R)-Pantothenate [extracellular] + 98.6766 prot_Q3TY45 [cytoplasm] -> Adenosine Diphosphate [cytoplasm] + Proton [cytoplasm] + 2 Sodium [cytoplasm] + Orthophosphate [cytoplasm] + (R)-Pantothenate [cytoplasm]. Pantothenate sodium symporter  II, encoded by Slc5a6.
- Adenosine Triphosphate [cytoplasm] + Water [cytoplasm] + Sodium [extracellular] + (R)-Pantothenate [extracellular] + 98.6766 prot_Q3TY45 [cytoplasm] -> Adenosine Diphosphate [cytoplasm] + Proton [cytoplasm] + Sodium [cytoplasm] + Orthophosphate [cytoplasm] + (R)-Pantothenate [cytoplasm]. Pantothenate Sodium Symporter Ii, encoded by Slc5a6.
- Propionyl-Glycine [cytoplasm] -> Propionyl-Glycine [extracellular]. Transport of Propionyl-Glycine, Extracellular, no gene assigned.
- Adenosine Triphosphate [cytoplasm] + Water [cytoplasm] + Protoporphyrin [cytoplasm] + 25.9563 prot_A0A0N4SWA2 [cytoplasm] -> Adenosine Diphosphate [cytoplasm] + Proton [cytoplasm] + Orthophosphate [cytoplasm] + Protoporphyrin [extracellular]. Transport by ABCg2 into Extracellular Space, encoded by Abcg2.
- Adenosine Triphosphate [cytoplasm] + Water [cytoplasm] + Pregnenolone Sulfate [cytoplasm] + 1006.18 prot_A0A0G2JF49 [cytoplasm] -> Adenosine Diphosphate [cytoplasm] + Proton [cytoplasm] + Orthophosphate [cytoplasm] + Pregnenolone Sulfate [extracellular]. Transport of Pregnenolone Sulfate, Extracellular, encoded by Abcb1b.
- Adenosine Triphosphate [cytoplasm] + Water [cytoplasm] + Pregnenolone [cytoplasm] + 2079.44 prot_A0A0G2JF49 [cytoplasm] -> Adenosine Diphosphate [cytoplasm] + Proton [cytoplasm] + Orthophosphate [cytoplasm] + Pregnenolone [extracellular]. Transport of Pregnenolone, Extracellular, encoded by Abcb1b.
- Adenosine Triphosphate [cytoplasm] + Water [cytoplasm] + Pristanic Acid [cytoplasm] -> Adenosine Diphosphate [cytoplasm] + Proton [cytoplasm] + Orthophosphate [cytoplasm] + Pristanic Acid [extracellular]. Transport (ATP-Dependent) into Extracellular Space, no gene assigned.
- Adenosine Triphosphate [extracellular] + Proton [extracellular] + Pantetheine 4-Phosphate [extracellular] + 0.912804 prot_standard [cytoplasm] -> Dephospho Coenzyme A [extracellular] + Diphosphate [extracellular]. Phosphopantetheine Adenylyltransferase, Extracellular (EC 2.7.7.3), no gene assigned.
- Ubiquinol-10 [cytoplasm] -> Ubiquinol-10 [extracellular]. Transport of ubiquinol into lymph, no gene assigned.
- Ubiquinol-10 [extracellular] -> Ubiquinol-10 [cytoplasm]. Transport of ubiquinol into lymph (reversible), no gene assigned.
- D-Ribitol [cytoplasm] -> D-Ribitol [extracellular]. Ribitol transport via passive diffusion, no gene assigned.
- 0.0001 Fatty Acid Retinol [cytoplasm] -> 0.0001 Fatty Acid Retinol [extracellular]. Fatty acid retinol efflux, no gene assigned.
- Retinoyl Glucuronide [cytoplasm] -> Retinoyl Glucuronide [extracellular]. Retinoyl glucuronide efflux, no gene assigned.
- 5.56069 prot_A0A0R4J115 [cytoplasm] + 0.876542 prot_A0A494B9P3 [cytoplasm] + 10.7158 prot_F8VPQ2 [cytoplasm] + Retinol [extracellular] -> Retinol [cytoplasm]. Retinol transport via faciliated diffusion, encoded by Rbp4 and Stra6 and Rbp1.
- 5.56069 prot_A0A0R4J115 [cytoplasm] + 0.876542 prot_A0A494B9P3 [cytoplasm] + 14.4996 prot_Q3UXZ9 [cytoplasm] + Retinol [extracellular] -> Retinol [cytoplasm]. Retinol transport via faciliated diffusion, encoded by Rbp4 and Stra6 and Rbp2.
- Sarcosine [extracellular] -> Sarcosine [cytoplasm]. Sarcosine transport (extracellular to cytosol), no gene assigned.
- D-Sorbitol [extracellular] -> D-Sorbitol [cytoplasm]. D sorbitol transport via passive diffusion, no gene assigned.
- Adenosine Triphosphate [cytoplasm] + Water [cytoplasm] + 0.672299 prot_A0A0G2JF49 [cytoplasm] + Sm (D18:0/24:1), Sphingomyelin [cytoplasm] -> Adenosine Diphosphate [cytoplasm] + Proton [cytoplasm] + Orthophosphate [cytoplasm] + Sm (D18:0/24:1), Sphingomyelin [extracellular]. Transport of Sphingomyelin (D18:0/24:1), Active Transport, encoded by Abcb1b.
- Adenosine Triphosphate [cytoplasm] + Water [cytoplasm] + 2.1796 prot_Q3UDM1 [cytoplasm] + Sm (D18:0/24:1), Sphingomyelin [cytoplasm] -> Adenosine Diphosphate [cytoplasm] + Proton [cytoplasm] + Orthophosphate [cytoplasm] + Sm (D18:0/24:1), Sphingomyelin [extracellular]. Transport of Sphingomyelin (D18:0/24:1), Active Transport, encoded by Abcc1.
- Sm (D18:0/24:1), Sphingomyelin [cytoplasm] -> Sm (D18:0/24:1), Sphingomyelin [extracellular]. Transport of Sphingomyelin (D18:0/24:1), no gene assigned.
- Adenosine Triphosphate [cytoplasm] + Water [cytoplasm] + 0.672299 prot_A0A0G2JF49 [cytoplasm] + Sm (D18:1/14:0), Sphingomyelin [cytoplasm] -> Adenosine Diphosphate [cytoplasm] + Proton [cytoplasm] + Orthophosphate [cytoplasm] + Sm (D18:1/14:0), Sphingomyelin [extracellular]. Transport of Sphingomyelin (D18:1/14:0), Active Transport, encoded by Abcb1b.
- Adenosine Triphosphate [cytoplasm] + Water [cytoplasm] + 2.1796 prot_Q3UDM1 [cytoplasm] + Sm (D18:1/14:0), Sphingomyelin [cytoplasm] -> Adenosine Diphosphate [cytoplasm] + Proton [cytoplasm] + Orthophosphate [cytoplasm] + Sm (D18:1/14:0), Sphingomyelin [extracellular]. Transport of Sphingomyelin (D18:1/14:0), Active Transport, encoded by Abcc1.
- Sm (D18:1/14:0), Sphingomyelin [cytoplasm] -> Sm (D18:1/14:0), Sphingomyelin [extracellular]. Transport of Sphingomyelin (D18:1/14:0), no gene assigned.
- Adenosine Triphosphate [cytoplasm] + Water [cytoplasm] + 0.672299 prot_A0A0G2JF49 [cytoplasm] + Sm (D18:1/15:0), Sphingomyelin [cytoplasm] -> Adenosine Diphosphate [cytoplasm] + Proton [cytoplasm] + Orthophosphate [cytoplasm] + Sm (D18:1/15:0), Sphingomyelin [extracellular]. Transport of Sphingomyelin (D18:1/15:0), Active Transport, encoded by Abcb1b.
- Adenosine Triphosphate [cytoplasm] + Water [cytoplasm] + 2.1796 prot_Q3UDM1 [cytoplasm] + Sm (D18:1/15:0), Sphingomyelin [cytoplasm] -> Adenosine Diphosphate [cytoplasm] + Proton [cytoplasm] + Orthophosphate [cytoplasm] + Sm (D18:1/15:0), Sphingomyelin [extracellular]. Transport of Sphingomyelin (D18:1/15:0), Active Transport, encoded by Abcc1.
- Sm (D18:1/15:0), Sphingomyelin [cytoplasm] -> Sm (D18:1/15:0), Sphingomyelin [extracellular]. Transport of Sphingomyelin (D18:1/15:0), no gene assigned.
- Adenosine Triphosphate [cytoplasm] + Water [cytoplasm] + 0.672299 prot_A0A0G2JF49 [cytoplasm] + Sm (D18:1/16:1), Sphingomyelin [cytoplasm] -> Adenosine Diphosphate [cytoplasm] + Proton [cytoplasm] + Orthophosphate [cytoplasm] + Sm (D18:1/16:1), Sphingomyelin [extracellular]. Transport of Sphingomyelin (D18:1/16:1), Active Transport, encoded by Abcb1b.
- Adenosine Triphosphate [cytoplasm] + Water [cytoplasm] + 2.1796 prot_Q3UDM1 [cytoplasm] + Sm (D18:1/16:1), Sphingomyelin [cytoplasm] -> Adenosine Diphosphate [cytoplasm] + Proton [cytoplasm] + Orthophosphate [cytoplasm] + Sm (D18:1/16:1), Sphingomyelin [extracellular]. Transport of Sphingomyelin (D18:1/16:1), Active Transport, encoded by Abcc1.